Pyruvate metabolism in Mucispirillum schaedleri ASF457
Subsystem of EMBL GEMs Mucispirillum schaedleri ASF457, a genome-scale metabolic model of Mucispirillum schaedleri ASF457. It holds 5 reactions and 4 genes.
The model file names no subsystems; reactions are grouped by the subsystem or pathway that their identifiers have in BiGG, VMH, KEGG or MetaCyc, so a group may be only a fragment of its pathway.

1. Acetate kinase (ACKr), EC 2.7.2.15
   Acetate + ATP ⇌ Acetyl phosphate + ADP  (cytosol)
   Genes: WP_023275423.1

2. Phosphotransacetylase (PTAr), EC 2.3.1.8
   Acetyl-CoA + Phosphate ⇌ Acetyl phosphate + CoA  (cytosol)
   Genes: WP_023275424.1

3. Lactate racemase (LacR), EC 5.1.2.1
   L-Lactate ⇌ D-Lactate  (cytosol)

4. Pyruvate synthase (POR5)
   CoA + 2 Flavodoxin semi oxidized + Pyruvate → Acetyl-CoA + CO2 + 2 Flavodoxin reduced + H+  (cytosol)
   Genes: WP_023276921.1

5. Succinyl-CoA:acetate CoA transferase (SUCOAACTr), EC 2.8.3.18
   Acetate + Succinyl-CoA ⇌ Acetyl-CoA + Succinate  (cytosol)
   Genes: WP_023276364.1